A KEGG organism pathway
Organism: Haloarcula marismortui ATCC 43049 (Prokaryotes > Archaea > Methanobacteriota > Haloarcula)
Projected from a reference pathway through KEGG orthologs, so not all of it need apply to this organism.

Genes
* rpa (rrnAC2302): replication A related protein [K07466]
* recJ5 (rrnAC3094): RecJ-like exonuclease [K07462; EC 3.1.-.-]

The pathway described above: Homologous recombination - Haloarcula marismortui ATCC 43049
KEGG pathway hma03440
Class: Genetic Information Processing > Replication and repair

Homologous recombination (HR) is essential for the accurate repair of DNA double-strand breaks (DSBs), potentially lethal lesions. HR takes place in the late S-G2 phase of the cell cycle and involves the generation of a single-stranded region of DNA, followed by strand invasion, formation of a Holliday junction, DNA synthesis using the intact strand as a template, branch migration and resolution. It is investigated that RecA/Rad51 family proteins play a central role. The breast cancer susceptibility protein Brca2 and the RecQ helicase BLM (Bloom syndrome mutated) are tumor suppressors that maintain genome integrity, at least in part, through HR.
